One subsystem of . (ModelSEED/MicrobiomeNotebooks), a genome-scale metabolic model of Dorea formicigenerans ATCC 27755: 7 reactions and 5 genes.
The model file names no subsystems; reactions are grouped by the subsystem or pathway that their identifiers have in BiGG, VMH, KEGG or MetaCyc, so a group may be only a fragment of its pathway.

1. 3-oxo-glutaryl-[acp] methyl ester synthase
   Malonyl-acyl-carrierprotein- + Malonyl-acp-methyl-ester <=> CO2 + ACP + 3-Ketoglutaryl-ACP-methyl-ester  (cytosol)
   Genes: PEIHBN_13440

2. 3-oxo-glutaryl-[acp] methyl ester reductase, EC 1.1.1.100
   NADPH + H+ + 3-Ketoglutaryl-ACP-methyl-ester <=> NADP + 3-Hydroxyglutaryl-ACP-methyl-ester  (cytosol)
   Genes: PEIHBN_13445

3. RXN-11477, EC 4.2.1.59
   3-Hydroxyglutaryl-ACP-methyl-ester => H2O + Enoylglutaryl-ACP-methyl-esters  (cytosol)
   Genes: PEIHBN_13430

4. 3-oxo-pimeloyl-[acp] methyl ester reductase, EC 1.1.1.100
   NADPH + H+ + 3-Ketopimeloyl-ACP-methyl-esters <=> NADP + 3-hydroxypimeloyl-ACP-methyl-esters  (cytosol)
   Genes: PEIHBN_13445 or PEIHBN_13445

5. RXN-11481, EC 4.2.1.59
   3-hydroxypimeloyl-ACP-methyl-esters => H2O + Enoylpimeloyl-ACP-methyl-esters  (cytosol)
   Genes: PEIHBN_13430

6. RXN-11482, EC 1.3.1.10
   NADPH + H+ + Enoylpimeloyl-ACP-methyl-esters <=> NADP + O-[S-(6-methoxycarbonylhexanoyl)pantetheine-4'-phosphoryl]-L-serine(1-) residue  (cytosol)
   Genes: PEIHBN_13455

7. biotin synthase, EC 2.8.1.6
   2 S-Adenosyl-L-methionine + L-Cysteine + Dethiobiotin => L-Alanine + 2 L-Methionine + BIOT + 2 5'-Deoxyadenosine  (cytosol)
   Genes: PEIHBN_05035

Genes: PEIHBN_13445, PEIHBN_13440, PEIHBN_13430, PEIHBN_13455, PEIHBN_05035

Subsystem: biotin biosynthesis I